A KEGG organism pathway
Organism: Enterobacter sp. JBIWA008 (Prokaryotes > Bacteria > Enterobacteria > Enterobacter)
Projected from a reference pathway through KEGG orthologs, so not all of it need apply to this organism.
Only part of this genome's gene assignments is listed here.

Reactions
1D-myo-Inositol 3-phosphate => myo-Inositol. 1D-myo-Inositol 3-phosphate + H2O <=> myo-Inositol + Orthophosphate (R01187, EC 3.1.3.25). Catalysed by myo-inositol-1(or 4)-monophosphatase: suhB (KGP24_16935).
Inositol 1-phosphate => myo-Inositol. Inositol 1-phosphate + H2O <=> myo-Inositol + Orthophosphate (R01185, EC 3.1.3.25). Catalysed by myo-inositol-1(or 4)-monophosphatase: suhB.
myo-Inositol <=> 2,4,6/3,5-Pentahydroxycyclohexanone. myo-Inositol + NAD+ <=> 2,4,6/3,5-Pentahydroxycyclohexanone + NADH + H+ (R01183, EC 1.1.1.18). Catalysed by myo-inositol 2-dehydrogenase / D-chiro-inositol 1-dehydrogenase: iolG (KGP24_16755).
2-Deoxy-5-keto-D-gluconic acid => 2-Deoxy-5-keto-D-gluconic acid 6-phosphate. 2-Deoxy-5-keto-D-gluconic acid + ATP <=> 2-Deoxy-5-keto-D-gluconic acid 6-phosphate + ADP (R05661, EC 2.7.1.92). Catalysed by 5-dehydro-2-deoxygluconokinase: iolC (KGP24_16730).
Glycerone phosphate => D-Glyceraldehyde 3-phosphate. D-Glyceraldehyde 3-phosphate <=> Glycerone phosphate (R01015, EC 5.3.1.1). Catalysed by triosephosphate isomerase (TIM): tpiA (KGP24_22695).
myo-Inositol 4-phosphate => myo-Inositol. myo-Inositol 4-phosphate + H2O <=> myo-Inositol + Orthophosphate (R01186, EC 3.1.3.25). Catalysed by myo-inositol-1(or 4)-monophosphatase: suhB.
1D-chiro-Inositol <=> 1-Keto-D-chiro-inositol. 1D-chiro-Inositol + NAD+ <=> 1-Keto-D-chiro-inositol + NADH + H+ (R09951, EC 1.1.1.369). Catalysed by myo-inositol 2-dehydrogenase / D-chiro-inositol 1-dehydrogenase: iolG.

The pathway described above: Inositol phosphate metabolism - Enterobacter sp. JBIWA008
KEGG pathway env00562
Class: Metabolism > Carbohydrate metabolism
